NAD metabolism in Salmonella enterica subsp enterica serovar Enteritidis str PT23
Subsystem of AGORA2 Salmonella enterica subsp enterica serovar Enteritidis str PT23, a genome-scale metabolic model of Salmonella enterica subsp enterica serovar Enteritidis str PT23, version 2.01. It holds 19 reactions and 28 genes.

reaction | equation | compartment | EC | gene rule | PMID
L-aspartate oxidase | L-aspartate + Water + O2 => Hydrogen peroxide + Ammonium + Oxaloacetate | cytosol | 1.4.3.16 | WP_000989184.1 or SEE23_RS34830 | -
L-aspartate oxidase | L-aspartate + Fumarate => proton + Iminoaspartate + Succinate | cytosol | 1.4.3.16 | - | -
quinolinate synthase | Dihydroxyacetone phosphate + Iminoaspartate => 2 Water + hydrogenphosphate + quinolinate(2-) | cytosol | 4.1.99.- | 696868.4.4177.peg | -
Nicotinate-Nucleotide Diphosphorylase (Carboxylating) | 2 proton + 5-Phospho-alpha-D-ribose 1-diphosphate + quinolinate(2-) => Carbon dioxide + Nicotinate D-ribonucleotide + Diphosphate | cytosol | 2.4.2.19 | 696868.4.2208.peg | -
Nicotinate-Nucleotide Adenylyltransferase | ATP + proton + Nicotinate D-ribonucleotide => Deamino-NAD+ + Diphosphate | cytosol | 2.7.7.1, 2.7.7.18 | 696868.4.30_4.peg | -
NAD synthase (nh3) | ATP + Deamino-NAD+ + Ammonium => AMP + proton + Nicotinamide adenine dinucleotide + Diphosphate | cytosol | 6.3.1.5, 6.3.5.1 | 696868.4.2959.peg | -
NAD Synthase (Glutamine-Hydrolysing) | ATP + Deamino-NAD+ + L-glutamine + Water => AMP + L-glutamate + proton + Nicotinamide adenine dinucleotide + Diphosphate | cytosol | 6.3.5.1 | WP_000970028.1 | -
Nicotinate-nucleotide dimethylbenzimidazole phosphoribosyltransferase | 5,6-Dimethylbenzimidazole + Nicotinate D-ribonucleotide => N1-(5-Phospho-alpha-D-ribosyl)-5,6-dimethylbenzimidazole + proton + Nicotinate | cytosol | 2.4.2.21 | SEE23_RS34320 or WP_001193984.1 | -
NAPRTase | proton + Nicotinate + 5-Phospho-alpha-D-ribose 1-diphosphate => Nicotinate D-ribonucleotide + Diphosphate | cytosol | 2.4.2.11 | WP_000191404.1 or SEE23_RS43420 | -
Nicotinate D-Ribonucleotide Phosphohydrolase | Water + Nicotinate D-ribonucleotide => Nicotinate D-ribonucleoside + hydrogenphosphate | cytosol | 3.1.3.-, 3.1.3.5 | SEE23_RS44925 or SEE23_RS29000 | -
nucleotide phosphatase | proton + Nicotinate + alpha-D-Ribose 1-phosphate <=> Nicotinate D-ribonucleoside + hydrogenphosphate | cytosol | 2.4.2.1 | SEE23_RS28710 or (WP_001119748.1 or WP_000224865.1) | -
L-aspartate oxidase | L-aspartate + O2 => Hydrogen peroxide + proton + Iminoaspartate | cytosol | 1.4.3.16 | 696868.4.2179.peg | -
NAD Kinase | ATP + Nicotinamide adenine dinucleotide => ADP + proton + Nicotinamide adenine dinucleotide phosphate | cytosol | 2.7.1.23 | SEE23_RS26170 | -
NAD kinase (dTTP) | dTTP + Nicotinamide adenine dinucleotide => dTDP + proton + Nicotinamide adenine dinucleotide phosphate | cytosol | 2.7.1.23 | SEE23_RS26170 | -
nicotinamide-nucleotide adenylyltransferase | ATP + proton + NMN => Nicotinamide adenine dinucleotide + Diphosphate | cytosol | 2.7.7.1, 2.7.7.18 | SEE23_RS28740 or SEE23_RS24700 | -
NMN phosphatase | ADP + proton + NMN => ATP + N-Ribosylnicotinamide | cytosol | 3.1.3.2 | SEE23_RS28740 or SEE23_RS29060 | -
Purine-Nucleoside Phosphorylase | hydrogenphosphate + N-Ribosylnicotinamide <=> proton + Nicotinamide + alpha-D-Ribose 1-phosphate | cytosol | 2.4.2.-, 2.4.2.1 | SEE23_RS28710 or (WP_001119748.1 or WP_000224865.1) | -
nicotinamidase | Water + Nicotinamide => Nicotinate + Ammonium | cytosol | 3.5.1.19 | SEE23_RS41950 or WP_000106464.1 | -
NAD(P) transhydrogenase (B-specific) | Nicotinamide adenine dinucleotide + Nicotinamide adenine dinucleotide phosphate - reduced <=> Nicotinamide adenine dinucleotide - reduced + Nicotinamide adenine dinucleotide phosphate | cytosol | 1.6.1.1 | (WP_001120789.1 or SEE23_RS45040) or SEE23_RS40895 or (WP_000014056.1 or SEE23_RS40890) | -

Genes: WP_000989184.1, SEE23_RS34830, 696868.4.2179.peg, SEE23_RS26170, 696868.4.2959.peg, WP_000970028.1, WP_000191404.1, SEE23_RS43420, SEE23_RS28740, SEE23_RS24700, SEE23_RS29060, SEE23_RS41950, WP_000106464.1, 696868.4.30_4.peg, SEE23_RS34320, WP_001193984.1, 696868.4.2208.peg, SEE23_RS28710, WP_001119748.1, WP_000224865.1, SEE23_RS44925, SEE23_RS29000, 696868.4.4177.peg, WP_001120789.1, SEE23_RS45040, SEE23_RS40895, WP_000014056.1, SEE23_RS40890